One subsystem of cochliobolus_maize_leaf_community (niazchebuet/mazie_CH), a genome-scale metabolic model of an organism or community that the file does not name: 303 reactions and 426 genes (part 4 of 15).
The model file names no subsystems; reactions are grouped by the subsystem or pathway that their identifiers have in BiGG, VMH, KEGG or MetaCyc, so a group may be only a fragment of its pathway.

9. ATP phosphohydrolase
   H2O + ATP => Orthophosphate + ADP  (compartment p)
   Genes: GRMZM2G027860 or GRMZM2G135236 or GRMZM2G027860 or GRMZM2G177107 or GRMZM2G027860 or GRMZM2G037335 or GRMZM2G027860 or GRMZM2G006894 or GRMZM2G027860 or GRMZM2G019404 or GRMZM2G027860 or GRMZM2G035520 or GRMZM2G027860 or GRMZM2G104325 or GRMZM2G027860 or GRMZM2G329636 or GRMZM2G027860 or GRMZM2G017305 or GRMZM2G027860 or AC220999.3_FG006 or GRMZM2G135236 or GRMZM2G177107 or GRMZM2G135236 or GRMZM2G037335 or GRMZM2G135236 or GRMZM2G006894 or GRMZM2G135236 or GRMZM2G019404 or GRMZM2G135236 or GRMZM2G035520 or GRMZM2G135236 or GRMZM2G104325 or GRMZM2G135236 or GRMZM2G329636 or GRMZM2G135236 or GRMZM2G017305 or GRMZM2G135236 or AC220999.3_FG006 or GRMZM2G177107 or GRMZM2G037335 or GRMZM2G177107 or GRMZM2G006894 or GRMZM2G177107 or GRMZM2G019404 or GRMZM2G177107 or GRMZM2G035520 or GRMZM2G177107 or GRMZM2G104325 or GRMZM2G177107 or GRMZM2G329636 or GRMZM2G177107 or GRMZM2G017305 or GRMZM2G177107 or AC220999.3_FG006 or GRMZM2G037335 or GRMZM2G006894 or GRMZM2G037335 or GRMZM2G019404 or GRMZM2G037335 or GRMZM2G035520 or GRMZM2G037335 or GRMZM2G104325 or GRMZM2G037335 or GRMZM2G329636 or GRMZM2G037335 or GRMZM2G017305 or GRMZM2G037335 or AC220999.3_FG006 or GRMZM2G006894 or GRMZM2G019404 or GRMZM2G006894 or GRMZM2G035520 or GRMZM2G006894 or GRMZM2G104325 or GRMZM2G006894 or GRMZM2G329636 or GRMZM2G006894 or GRMZM2G017305 or GRMZM2G006894 or AC220999.3_FG006 or GRMZM2G019404 or GRMZM2G035520 or GRMZM2G019404 or GRMZM2G104325 or GRMZM2G019404 or GRMZM2G329636 or GRMZM2G019404 or GRMZM2G017305 or GRMZM2G019404 or AC220999.3_FG006 or GRMZM2G035520 or GRMZM2G104325 or GRMZM2G035520 or GRMZM2G329636 or GRMZM2G035520 or GRMZM2G017305 or GRMZM2G035520 or AC220999.3_FG006 or GRMZM2G104325 or GRMZM2G329636 or GRMZM2G104325 or GRMZM2G017305 or GRMZM2G104325 or AC220999.3_FG006 or GRMZM2G329636 or GRMZM2G017305 or GRMZM2G329636 or AC220999.3_FG006 or GRMZM2G017305 or AC220999.3_FG006 or GRMZM2G145599 or GRMZM2G116858 or GRMZM2G073401 or GRMZM2G035063 or GRMZM2G073401 or GRMZM2G410812 or GRMZM2G035063 or GRMZM2G410812 or GRMZM2G027995 or (GRMZM2G038126 and GRMZM2G090904) or GRMZM5G836471 or GRMZM2G008622 or GRMZM2G006894 or GRMZM2G085236 or GRMZM2G148492 or GRMZM2G413774 or GRMZM2G149994 or GRMZM2G111462 or GRMZM2G125424 or GRMZM2G123922 or GRMZM2G455476 or GRMZM2G319138 or GRMZM5G845163 or GRMZM2G333183 or GRMZM2G165757 or GRMZM2G357034 or cip1 or GRMZM5G825266 or GRMZM2G081541 or GRMZM2G014282 or GRMZM2G012465 or GRMZM2G063060 or GRMZM2G361256 or GRMZM5G891159 or GRMZM2G131785 or GRMZM2G006178 or GRMZM2G162968 or GRMZM2G320206 or GRMZM2G131309 or GRMZM2G074037 or GRMZM2G076526 or GRMZM2G366146 or GRMZM2G036826 or GRMZM2G166889 or GRMZM2G113203 or GRMZM2G475360 or mrpa3 or GRMZM2G081573 or GRMZM5G874756 or GRMZM2G111511 or GRMZM2G143756 or GRMZM2G014089 or GRMZM2G004040 or GRMZM2G361066 or GRMZM2G400533 or GRMZM5G892675 or GRMZM2G096764 or GRMZM2G060045 or GRMZM2G474658 or GRMZM2G163658 or GRMZM2G157564 or GRMZM2G060824 or GRMZM2G451483 or GRMZM2G155746 or GRMZM2G082385 or GRMZM5G843537 or GRMZM2G153961 or GRMZM2G327032 or GRMZM2G142870 or GRMZM2G058491 or IDP88 or GRMZM2G119345 or GRMZM2G085111 or GRMZM2G113056 or GRMZM2G415529 or lon1 or GRMZM2G040079 or GRMZM2G096952 or GRMZM5G832772 or GRMZM2G355523 or GRMZM2G479906 or GRMZM2G334162 or GRMZM2G319125 or GRMZM5G868168 or GRMZM2G077361 or GRMZM5G817964 or mha1 or GRMZM2G018074 or hsp101 or GRMZM2G405052 or GRMZM2G036940 or AC188710.4_FGP006 or GRMZM2G032505 or GRMZM2G534116 or GRMZM2G029506 or GRMZM2G310144 or AC209050.3_FGP001 or GRMZM2G075584 or GRMZM2G126361 or GRMZM2G134749 or GRMZM2G453388 or GRMZM2G099619 or GRMZM2G013890 or GRMZM2G064603 or GRMZM2G027282 or GRMZM2G135291 or GRMZM2G072865 or GRMZM5G843192 or GRMZM2G172230 or GRMZM2G049021 or GRMZM2G060561 or GRMZM2G158136 or GRMZM2G432480 or GRMZM2G042758 or AC233949.1_FGP004 or GRMZM2G177314 or GRMZM2G072071 or GRMZM2G146034 or GRMZM2G003411 or GRMZM2G343139 or GRMZM2G046024 or GRMZM2G451792 or GRMZM2G075336 or GRMZM2G004748 or GRMZM2G163193 or GRMZM2G103186 or GRMZM2G091478 or GRMZM2G341058 or GRMZM2G031954 or GRMZM2G441722 or GRMZM2G139894 or GRMZM2G315264 or GRMZM2G421495 or GRMZM2G126453 or GRMZM2G308860 or GRMZM2G086730 or GRMZM2G066101 or GRMZM2G094490 or GRMZM2G143139 or GRMZM5G874955 or GRMZM2G463032 or GRMZM2G156069 or GRMZM2G349243 or AC233882.1_FGP003 or GRMZM5G833207 or GRMZM2G035276 or GRMZM2G025860 or GRMZM2G000614 or GRMZM2G049877 or GRMZM2G006452 or GRMZM2G432390 or GRMZM2G375807 or GRMZM2G074241 or GRMZM2G049351 or GRMZM5G874082 or GRMZM2G009464 or GRMZM2G035520 or GRMZM2G119894 or GRMZM2G118243 or GRMZM2G159307 or GRMZM2G018607 or GRMZM2G144821 or GRMZM2G052403 or GRMZM2G105570 or GRMZM2G116634 or GRMZM2G387383 or GRMZM2G157621 or GRMZM2G109527 or GRMZM2G167658 or GRMZM2G365957 or GRMZM2G001084 or GRMZM2G149567 or GRMZM2G388539 or GRMZM2G479018 or GRMZM2G177812 or GRMZM2G032218 or GRMZM2G084181 or GRMZM2G407032 or GRMZM2G329222 or GRMZM2G461593 or GRMZM5G851215 or GRMZM2G072850 or mha2 or GRMZM2G391815 or GRMZM2G135199 or GRMZM2G036765 or GRMZM2G430675 or GRMZM5G870629 or GRMZM2G142249 or GRMZM2G315375 or GRMZM2G416069 or GRMZM2G477872 or AC234203.1_FGP004 or GRMZM2G099542 or GRMZM2G143625 or GRMZM2G130121 or GRMZM2G042074 or GRMZM2G109121 or GRMZM2G320325 or GRMZM2G032936 or GRMZM2G054332 or GRMZM2G401769 or GRMZM5G813886 or GRMZM2G703490 or lpa1 or GRMZM2G008122 or GRMZM2G455557 or GRMZM2G148374 or GRMZM2G172183 or GRMZM2G068259 or GRMZM5G862663 or GRMZM2G157018 or GRMZM5G862663 or GRMZM5G825759 or GRMZM5G862663 or GRMZM2G000223 or GRMZM5G862663 or AC199911.5_FGP001 or GRMZM5G862663 or GRMZM2G398062 or GRMZM5G862663 or GRMZM2G059117 or GRMZM5G862663 or GRMZM2G078468 or GRMZM5G862663 or GRMZM2G326945 or GRMZM5G862663 or GRMZM2G008232 or GRMZM5G862663 or GRMZM2G158131 or GRMZM5G862663 or GRMZM2G158766 or GRMZM5G862663 or GRMZM2G063271 or GRMZM5G862663 or GRMZM2G319074 or GRMZM5G862663 or atpI or GRMZM5G862663 or atpB or GRMZM5G862663 or atp4 or GRMZM5G862663 or GRMZM2G036685 or GRMZM5G862663 or GRMZM2G079777 or GRMZM5G862663 or GRMZM2G305757 or GRMZM5G862663 or GRMZM2G359735 or GRMZM5G862663 or vpp1 or GRMZM5G862663 or GRMZM2G066111 or GRMZM5G862663 or atpH or GRMZM5G862663 or GRMZM2G109418 or GRMZM5G862663 or GRMZM2G470035 or GRMZM5G862663 or GRMZM2G094497 or GRMZM5G862663 or sal1 or GRMZM5G862663 or GRMZM2G080423 or GRMZM5G862663 or GRMZM2G321725 or GRMZM5G862663 or GRMZM2G048375 or GRMZM5G862663 or GRMZM2G391833 or GRMZM5G862663 or GRMZM2G021331 or GRMZM5G862663 or GRMZM2G150367 or GRMZM5G862663 or GRMZM2G372709 or GRMZM5G862663 or AC194341.4_FGP002 or GRMZM5G862663 or GRMZM2G157758 or GRMZM5G862663 or GRMZM5G867882 or GRMZM5G862663 or GRMZM2G030167 or GRMZM5G862663 or GRMZM2G070807 or GRMZM5G862663 or GRMZM5G898887 or GRMZM5G862663 or GRMZM2G354621 or GRMZM5G862663 or GRMZM2G354615 or GRMZM5G862663 or GRMZM2G138220 or GRMZM5G862663 or GRMZM2G048907 or GRMZM5G862663 or GRMZM2G019999 or GRMZM5G862663 or GRMZM5G893252 or GRMZM5G862663 or atp6 or GRMZM5G862663 or GRMZM2G332102 or GRMZM5G862663 or GRMZM2G701024 or GRMZM5G862663 or GRMZM2G181151 or GRMZM5G862663 or GRMZM2G701207 or GRMZM5G862663 or GRMZM2G062854 or GRMZM5G862663 or GRMZM2G401040 or GRMZM5G862663 or GRMZM2G128877 or GRMZM5G862663 or GRMZM2G391831 or GRMZM5G862663 or GRMZM2G364172 or GRMZM5G862663 or GRMZM2G118558 or GRMZM5G862663 or GRMZM2G156068 or GRMZM5G862663 or GRMZM2G042380 or GRMZM5G862663 or GRMZM2G025171 or GRMZM5G862663 or GRMZM2G114052 or GRMZM5G862663 or GRMZM2G421857 or GRMZM5G862663 or GRMZM2G470307 or GRMZM5G862663 or GRMZM2G078839 or GRMZM5G862663 or GRMZM2G028774 or GRMZM5G862663 or GRMZM2G016068 or GRMZM5G862663 or GRMZM2G069229 or GRMZM5G862663 or GRMZM2G041275 or GRMZM5G862663 or GRMZM2G070360 or GRMZM5G862663 or GRMZM2G052088 or GRMZM5G862663 or GRMZM2G042078 or GRMZM5G862663 or GRMZM2G143234 or GRMZM5G862663 or GRMZM2G143128 or GRMZM5G862663 or GRMZM2G011980 or GRMZM5G862663 or GRMZM2G449987 or GRMZM5G862663 or GRMZM2G021635 or GRMZM5G862663 or GRMZM2G154344 or GRMZM5G862663 or GRMZM2G100872 or GRMZM5G862663 or GRMZM2G015844 or GRMZM5G862663 or GRMZM2G171628 or GRMZM5G862663 or GRMZM2G336839 or GRMZM5G862663 or GRMZM2G429727 or GRMZM5G862663 or GRMZM2G163233 or GRMZM5G862663 or GRMZM2G146292 or GRMZM5G862663 or GRMZM2G331417 or GRMZM5G862663 or GRMZM2G367206 or GRMZM5G862663 or GRMZM2G319022 or GRMZM5G862663 or GRMZM2G069458 or GRMZM5G862663 or GRMZM2G009638 or GRMZM5G862663 or GRMZM2G086869 or GRMZM5G862663 or GRMZM2G045550 or GRMZM5G862663 or GRMZM2G041456 or GRMZM5G862663 or GRMZM2G475897 or GRMZM5G862663 or ndhK or GRMZM5G862663 or GRMZM2G448389 or GRMZM5G862663 or GRMZM2G093855 or GRMZM5G862663 or GRMZM2G131575 or GRMZM2G157018 or GRMZM5G825759 or GRMZM2G157018 or GRMZM2G000223 or GRMZM2G157018 or AC199911.5_FGP001 or GRMZM2G157018 or GRMZM2G398062 or GRMZM2G157018 or GRMZM2G059117 or GRMZM2G157018 or GRMZM2G078468 or GRMZM2G157018 or GRMZM2G326945 or GRMZM2G157018 or GRMZM2G008232 or GRMZM2G157018 or GRMZM2G158131 or GRMZM2G157018 or GRMZM2G158766 or GRMZM2G157018 or GRMZM2G063271 or GRMZM2G157018 or GRMZM2G319074 or GRMZM2G157018 or atpI or GRMZM2G157018 or atpB or GRMZM2G157018 or atp4 or GRMZM2G157018 or GRMZM2G036685 or GRMZM2G157018 or GRMZM2G079777 or GRMZM2G157018 or GRMZM2G305757 or GRMZM2G157018 or GRMZM2G359735 or GRMZM2G157018 or vpp1 or GRMZM2G157018 or GRMZM2G066111 or GRMZM2G157018 or atpH or GRMZM2G157018 or GRMZM2G109418 or GRMZM2G157018 or GRMZM2G470035 or GRMZM2G157018 or GRMZM2G094497 or GRMZM2G157018 or sal1 or GRMZM2G157018 or GRMZM2G080423 or GRMZM2G157018 or GRMZM2G321725 or GRMZM2G157018 or GRMZM2G048375 or GRMZM2G157018 or GRMZM2G391833 or GRMZM2G157018 or GRMZM2G021331 or GRMZM2G157018 or GRMZM2G150367 or GRMZM2G157018 or GRMZM2G372709 or GRMZM2G157018 or AC194341.4_FGP002 or GRMZM2G157018 or GRMZM2G157758 or GRMZM2G157018 or GRMZM5G867882 or GRMZM2G157018 or GRMZM2G030167 or GRMZM2G157018 or GRMZM2G070807 or GRMZM2G157018 or GRMZM5G898887 or GRMZM2G157018 or GRMZM2G354621 or GRMZM2G157018 or GRMZM2G354615 or GRMZM2G157018 or GRMZM2G138220 or GRMZM2G157018 or GRMZM2G048907 or GRMZM2G157018 or GRMZM2G019999 or GRMZM2G157018 or GRMZM5G893252 or GRMZM2G157018 or atp6 or GRMZM2G157018 or GRMZM2G332102 or GRMZM2G157018 or GRMZM2G701024 or GRMZM2G157018 or GRMZM2G181151 or GRMZM2G157018 or GRMZM2G701207 or GRMZM2G157018 or GRMZM2G062854 or GRMZM2G157018 or GRMZM2G401040 or GRMZM2G157018 or GRMZM2G128877 or GRMZM2G157018 or GRMZM2G391831 or GRMZM2G157018 or GRMZM2G364172 or GRMZM2G157018 or GRMZM2G118558 or GRMZM2G157018 or GRMZM2G156068 or GRMZM2G157018 or GRMZM2G042380 or GRMZM2G157018 or GRMZM2G025171 or GRMZM2G157018 or GRMZM2G114052 or GRMZM2G157018 or GRMZM2G421857 or GRMZM2G157018 or GRMZM2G470307 or GRMZM2G157018 or GRMZM2G078839 or GRMZM2G157018 or GRMZM2G028774 or GRMZM2G157018 or GRMZM2G016068 or GRMZM2G157018 or GRMZM2G069229 or GRMZM2G157018 or GRMZM2G041275 or GRMZM2G157018 or GRMZM2G070360 or GRMZM2G157018 or GRMZM2G052088 or GRMZM2G157018 or GRMZM2G042078 or GRMZM2G157018 or GRMZM2G143234 or GRMZM2G157018 or GRMZM2G143128 or GRMZM2G157018 or GRMZM2G011980 or GRMZM2G157018 or GRMZM2G449987 or GRMZM2G157018 or GRMZM2G021635 or GRMZM2G157018 or GRMZM2G154344 or GRMZM2G157018 or GRMZM2G100872 or GRMZM2G157018 or GRMZM2G015844 or GRMZM2G157018 or GRMZM2G171628 or GRMZM2G157018 or GRMZM2G336839 or GRMZM2G157018 or GRMZM2G429727 or GRMZM2G157018 or GRMZM2G163233 or GRMZM2G157018 or GRMZM2G146292 or GRMZM2G157018 or GRMZM2G331417 or GRMZM2G157018 or GRMZM2G367206 or GRMZM2G157018 or GRMZM2G319022 or GRMZM2G157018 or GRMZM2G069458 or GRMZM2G157018 or GRMZM2G009638 or GRMZM2G157018 or GRMZM2G086869 or GRMZM2G157018 or GRMZM2G045550 or GRMZM2G157018 or GRMZM2G041456 or GRMZM2G157018 or GRMZM2G475897 or GRMZM2G157018 or ndhK or GRMZM2G157018 or GRMZM2G448389 or GRMZM2G157018 or GRMZM2G093855 or GRMZM2G157018 or GRMZM2G131575 or GRMZM5G825759 or GRMZM2G000223 or GRMZM5G825759 or AC199911.5_FGP001 or GRMZM5G825759 or GRMZM2G398062 or GRMZM5G825759 or GRMZM2G059117 or GRMZM5G825759 or GRMZM2G078468 or GRMZM5G825759 or GRMZM2G326945 or GRMZM5G825759 or GRMZM2G008232 or GRMZM5G825759 or GRMZM2G158131 or GRMZM5G825759 or GRMZM2G158766 or GRMZM5G825759 or GRMZM2G063271 or GRMZM5G825759 or GRMZM2G319074 or GRMZM5G825759 or atpI or GRMZM5G825759 or atpB or GRMZM5G825759 or atp4 or GRMZM5G825759 or GRMZM2G036685 or GRMZM5G825759 or GRMZM2G079777 or GRMZM5G825759 or GRMZM2G305757 or GRMZM5G825759 or GRMZM2G359735 or GRMZM5G825759 or vpp1 or GRMZM5G825759 or GRMZM2G066111 or GRMZM5G825759 or atpH or GRMZM5G825759 or GRMZM2G109418 or GRMZM5G825759 or GRMZM2G470035 or GRMZM5G825759 or GRMZM2G094497 or GRMZM5G825759 or sal1 or GRMZM5G825759 or GRMZM2G080423 or GRMZM5G825759 or GRMZM2G321725 or GRMZM5G825759 or GRMZM2G048375 or GRMZM5G825759 or GRMZM2G391833 or GRMZM5G825759 or GRMZM2G021331 or GRMZM5G825759 or GRMZM2G150367 or GRMZM5G825759 or GRMZM2G372709 or GRMZM5G825759 or AC194341.4_FGP002 or GRMZM5G825759 or GRMZM2G157758 or GRMZM5G825759 or GRMZM5G867882 or GRMZM5G825759 or GRMZM2G030167 or GRMZM5G825759 or GRMZM2G070807 or GRMZM5G825759 or GRMZM5G898887 or GRMZM5G825759 or GRMZM2G354621 or GRMZM5G825759 or GRMZM2G354615 or GRMZM5G825759 or GRMZM2G138220 or GRMZM5G825759 or GRMZM2G048907 or GRMZM5G825759 or GRMZM2G019999 or GRMZM5G825759 or GRMZM5G893252 or GRMZM5G825759 or atp6 or GRMZM5G825759 or GRMZM2G332102 or GRMZM5G825759 or GRMZM2G701024 or GRMZM5G825759 or GRMZM2G181151 or GRMZM5G825759 or GRMZM2G701207 or GRMZM5G825759 or GRMZM2G062854 or GRMZM5G825759 or GRMZM2G401040 or GRMZM5G825759 or GRMZM2G128877 or GRMZM5G825759 or GRMZM2G391831 or GRMZM5G825759 or GRMZM2G364172 or GRMZM5G825759 or GRMZM2G118558 or GRMZM5G825759 or GRMZM2G156068 or GRMZM5G825759 or GRMZM2G042380 or GRMZM5G825759 or GRMZM2G025171 or GRMZM5G825759 or GRMZM2G114052 or GRMZM5G825759 or GRMZM2G421857 or GRMZM5G825759 or GRMZM2G470307 or GRMZM5G825759 or GRMZM2G078839 or GRMZM5G825759 or GRMZM2G028774 or GRMZM5G825759 or GRMZM2G016068 or GRMZM5G825759 or GRMZM2G069229 or GRMZM5G825759 or GRMZM2G041275 or GRMZM5G825759 or GRMZM2G070360 or GRMZM5G825759 or GRMZM2G052088 or GRMZM5G825759 or GRMZM2G042078 or GRMZM5G825759 or GRMZM2G143234 or GRMZM5G825759 or GRMZM2G143128 or GRMZM5G825759 or GRMZM2G011980 or GRMZM5G825759 or GRMZM2G449987 or GRMZM5G825759 or GRMZM2G021635 or GRMZM5G825759 or GRMZM2G154344 or GRMZM5G825759 or GRMZM2G100872 or GRMZM5G825759 or GRMZM2G015844 or GRMZM5G825759 or GRMZM2G171628 or GRMZM5G825759 or GRMZM2G336839 or GRMZM5G825759 or GRMZM2G429727 or GRMZM5G825759 or GRMZM2G163233 or GRMZM5G825759 or GRMZM2G146292 or GRMZM5G825759 or GRMZM2G331417 or GRMZM5G825759 or GRMZM2G367206 or GRMZM5G825759 or GRMZM2G319022 or GRMZM5G825759 or GRMZM2G069458 or GRMZM5G825759 or GRMZM2G009638 or GRMZM5G825759 or GRMZM2G086869 or GRMZM5G825759 or GRMZM2G045550 or GRMZM5G825759 or GRMZM2G041456 or GRMZM5G825759 or GRMZM2G475897 or GRMZM5G825759 or ndhK or GRMZM5G825759 or GRMZM2G448389 or GRMZM5G825759 or GRMZM2G093855 or GRMZM5G825759 or GRMZM2G131575 or GRMZM2G000223 or AC199911.5_FGP001 or GRMZM2G000223 or GRMZM2G398062 or GRMZM2G000223 or GRMZM2G059117 or GRMZM2G000223 or GRMZM2G078468 or GRMZM2G000223 or GRMZM2G326945 or GRMZM2G000223 or GRMZM2G008232 or GRMZM2G000223 or GRMZM2G158131 or GRMZM2G000223 or GRMZM2G158766 or GRMZM2G000223 or GRMZM2G063271 or GRMZM2G000223 or GRMZM2G319074 or GRMZM2G000223 or atpI or GRMZM2G000223 or atpB or GRMZM2G000223 or atp4 or GRMZM2G000223 or GRMZM2G036685 or GRMZM2G000223 or GRMZM2G079777 or GRMZM2G000223 or GRMZM2G305757 or GRMZM2G000223 or GRMZM2G359735 or GRMZM2G000223 or vpp1 or GRMZM2G000223 or GRMZM2G066111 or GRMZM2G000223 or atpH or GRMZM2G000223 or GRMZM2G109418 or GRMZM2G000223 or GRMZM2G470035 or GRMZM2G000223 or GRMZM2G094497 or GRMZM2G000223 or sal1 or GRMZM2G000223 or GRMZM2G080423 or GRMZM2G000223 or GRMZM2G321725 or GRMZM2G000223 or GRMZM2G048375 or GRMZM2G000223 or GRMZM2G391833 or GRMZM2G000223 or GRMZM2G021331 or GRMZM2G000223 or GRMZM2G150367 or GRMZM2G000223 or GRMZM2G372709 or GRMZM2G000223 or AC194341.4_FGP002 or GRMZM2G000223 or GRMZM2G157758 or GRMZM2G000223 or GRMZM5G867882 or GRMZM2G000223 or GRMZM2G030167 or GRMZM2G000223 or GRMZM2G070807 or GRMZM2G000223 or GRMZM5G898887 or GRMZM2G000223 or GRMZM2G354621 or GRMZM2G000223 or GRMZM2G354615 or GRMZM2G000223 or GRMZM2G138220 or GRMZM2G000223 or GRMZM2G048907 or GRMZM2G000223 or GRMZM2G019999 or GRMZM2G000223 or GRMZM5G893252 or GRMZM2G000223 or atp6 or GRMZM2G000223 or GRMZM2G332102 or GRMZM2G000223 or GRMZM2G701024 or GRMZM2G000223 or GRMZM2G181151 or GRMZM2G000223 or GRMZM2G701207 or GRMZM2G000223 or GRMZM2G062854 or GRMZM2G000223 or GRMZM2G401040 or GRMZM2G000223 or GRMZM2G128877 or GRMZM2G000223 or GRMZM2G391831 or GRMZM2G000223 or GRMZM2G364172 or GRMZM2G000223 or GRMZM2G118558 or GRMZM2G000223 or GRMZM2G156068 or GRMZM2G000223 or GRMZM2G042380 or GRMZM2G000223 or GRMZM2G025171 or GRMZM2G000223 or GRMZM2G114052 or GRMZM2G000223 or GRMZM2G421857 or GRMZM2G000223 or GRMZM2G470307 or GRMZM2G000223 or GRMZM2G078839 or GRMZM2G000223 or GRMZM2G028774 or GRMZM2G000223 or GRMZM2G016068 or GRMZM2G000223 or GRMZM2G069229 or GRMZM2G000223 or GRMZM2G041275 or GRMZM2G000223 or GRMZM2G070360 or GRMZM2G000223 or GRMZM2G052088 or GRMZM2G000223 or GRMZM2G042078 or GRMZM2G000223 or GRMZM2G143234 or GRMZM2G000223 or GRMZM2G143128 or GRMZM2G000223 or GRMZM2G011980 or GRMZM2G000223 or GRMZM2G449987 or GRMZM2G000223 or GRMZM2G021635 or GRMZM2G000223 or GRMZM2G154344 or GRMZM2G000223 or GRMZM2G100872 or GRMZM2G000223 or GRMZM2G015844 or GRMZM2G000223 or GRMZM2G171628 or GRMZM2G000223 or GRMZM2G336839 or GRMZM2G000223 or GRMZM2G429727 or GRMZM2G000223 or GRMZM2G163233 or GRMZM2G000223 or GRMZM2G146292 or GRMZM2G000223 or GRMZM2G331417 or GRMZM2G000223 or GRMZM2G367206 or GRMZM2G000223 or GRMZM2G319022 or GRMZM2G000223 or GRMZM2G069458 or GRMZM2G000223 or GRMZM2G009638 or GRMZM2G000223 or GRMZM2G086869 or GRMZM2G000223 or GRMZM2G045550 or GRMZM2G000223 or GRMZM2G041456 or GRMZM2G000223 or GRMZM2G475897 or GRMZM2G000223 or ndhK or GRMZM2G000223 or GRMZM2G448389 or GRMZM2G000223 or GRMZM2G093855 or GRMZM2G000223 or GRMZM2G131575 or AC199911.5_FGP001 or GRMZM2G398062 or AC199911.5_FGP001 or GRMZM2G059117 or AC199911.5_FGP001 or GRMZM2G078468 or AC199911.5_FGP001 or GRMZM2G326945 or AC199911.5_FGP001 or GRMZM2G008232 or AC199911.5_FGP001 or GRMZM2G158131 or AC199911.5_FGP001 or GRMZM2G158766 or AC199911.5_FGP001 or GRMZM2G063271 or AC199911.5_FGP001 or GRMZM2G319074 or AC199911.5_FGP001 or atpI or AC199911.5_FGP001 or atpB or AC199911.5_FGP001 or atp4 or AC199911.5_FGP001 or GRMZM2G036685 or AC199911.5_FGP001 or GRMZM2G079777 or AC199911.5_FGP001 or GRMZM2G305757 or AC199911.5_FGP001 or GRMZM2G359735 or AC199911.5_FGP001 or vpp1 or AC199911.5_FGP001 or GRMZM2G066111 or AC199911.5_FGP001 or atpH or AC199911.5_FGP001 or GRMZM2G109418 or AC199911.5_FGP001 or GRMZM2G470035 or AC199911.5_FGP001 or GRMZM2G094497 or AC199911.5_FGP001 or sal1 or AC199911.5_FGP001 or GRMZM2G080423 or AC199911.5_FGP001 or GRMZM2G321725 or AC199911.5_FGP001 or GRMZM2G048375 or AC199911.5_FGP001 or GRMZM2G391833 or AC199911.5_FGP001 or GRMZM2G021331 or AC199911.5_FGP001 or GRMZM2G150367 or AC199911.5_FGP001 or GRMZM2G372709 or AC199911.5_FGP001 or AC194341.4_FGP002 or AC199911.5_FGP001 or GRMZM2G157758 or AC199911.5_FGP001 or GRMZM5G867882 or AC199911.5_FGP001 or GRMZM2G030167 or AC199911.5_FGP001 or GRMZM2G070807 or AC199911.5_FGP001 or GRMZM5G898887 or AC199911.5_FGP001 or GRMZM2G354621 or AC199911.5_FGP001 or GRMZM2G354615 or AC199911.5_FGP001 or GRMZM2G138220 or AC199911.5_FGP001 or GRMZM2G048907 or AC199911.5_FGP001 or GRMZM2G019999 or AC199911.5_FGP001 or GRMZM5G893252 or AC199911.5_FGP001 or atp6 or AC199911.5_FGP001 or GRMZM2G332102 or AC199911.5_FGP001 or GRMZM2G701024 or AC199911.5_FGP001 or GRMZM2G181151 or AC199911.5_FGP001 or GRMZM2G701207 or AC199911.5_FGP001 or GRMZM2G062854 or AC199911.5_FGP001 or GRMZM2G401040 or AC199911.5_FGP001 or GRMZM2G128877 or AC199911.5_FGP001 or GRMZM2G391831 or AC199911.5_FGP001 or GRMZM2G364172 or AC199911.5_FGP001 or GRMZM2G118558 or AC199911.5_FGP001 or GRMZM2G156068 or AC199911.5_FGP001 or GRMZM2G042380 or AC199911.5_FGP001 or GRMZM2G025171 or AC199911.5_FGP001 or GRMZM2G114052 or AC199911.5_FGP001 or GRMZM2G421857 or AC199911.5_FGP001 or GRMZM2G470307 or AC199911.5_FGP001 or GRMZM2G078839 or AC199911.5_FGP001 or GRMZM2G028774 or AC199911.5_FGP001 or GRMZM2G016068 or AC199911.5_FGP001 or GRMZM2G069229 or AC199911.5_FGP001 or GRMZM2G041275 or AC199911.5_FGP001 or GRMZM2G070360 or AC199911.5_FGP001 or GRMZM2G052088 or AC199911.5_FGP001 or GRMZM2G042078 or AC199911.5_FGP001 or GRMZM2G143234 or AC199911.5_FGP001 or GRMZM2G143128 or AC199911.5_FGP001 or GRMZM2G011980 or AC199911.5_FGP001 or GRMZM2G449987 or AC199911.5_FGP001 or GRMZM2G021635 or AC199911.5_FGP001 or GRMZM2G154344 or AC199911.5_FGP001 or GRMZM2G100872 or AC199911.5_FGP001 or GRMZM2G015844 or AC199911.5_FGP001 or GRMZM2G171628 or AC199911.5_FGP001 or GRMZM2G336839 or AC199911.5_FGP001 or GRMZM2G429727 or AC199911.5_FGP001 or GRMZM2G163233 or AC199911.5_FGP001 or GRMZM2G146292 or AC199911.5_FGP001 or GRMZM2G331417 or AC199911.5_FGP001 or GRMZM2G367206 or AC199911.5_FGP001 or GRMZM2G319022 or AC199911.5_FGP001 or GRMZM2G069458 or AC199911.5_FGP001 or GRMZM2G009638 or AC199911.5_FGP001 or GRMZM2G086869 or AC199911.5_FGP001 or GRMZM2G045550 or AC199911.5_FGP001 or GRMZM2G041456 or AC199911.5_FGP001 or GRMZM2G475897 or AC199911.5_FGP001 or ndhK or AC199911.5_FGP001 or GRMZM2G448389 or AC199911.5_FGP001 or GRMZM2G093855 or AC199911.5_FGP001 or GRMZM2G131575 or GRMZM2G398062 or GRMZM2G059117 or GRMZM2G398062 or GRMZM2G078468 or GRMZM2G398062 or GRMZM2G326945 or GRMZM2G398062 or GRMZM2G008232 or GRMZM2G398062 or GRMZM2G158131 or GRMZM2G398062 or GRMZM2G158766 or GRMZM2G398062 or GRMZM2G063271 or GRMZM2G398062 or GRMZM2G319074 or GRMZM2G398062 or atpI or GRMZM2G398062 or atpB or GRMZM2G398062 or atp4 or GRMZM2G398062 or GRMZM2G036685 or GRMZM2G398062 or GRMZM2G079777 or GRMZM2G398062 or GRMZM2G305757 or GRMZM2G398062 or GRMZM2G359735 or GRMZM2G398062 or vpp1 or GRMZM2G398062 or GRMZM2G066111 or GRMZM2G398062 or atpH or GRMZM2G398062 or GRMZM2G109418 or GRMZM2G398062 or GRMZM2G470035 or GRMZM2G398062 or GRMZM2G094497 or GRMZM2G398062 or sal1 or GRMZM2G398062 or GRMZM2G080423 or GRMZM2G398062 or GRMZM2G321725 or GRMZM2G398062 or GRMZM2G048375 or GRMZM2G398062 or GRMZM2G391833 or GRMZM2G398062 or GRMZM2G021331 or GRMZM2G398062 or GRMZM2G150367 or GRMZM2G398062 or GRMZM2G372709 or GRMZM2G398062 or AC194341.4_FGP002 or GRMZM2G398062 or GRMZM2G157758 or GRMZM2G398062 or GRMZM5G867882 or GRMZM2G398062 or GRMZM2G030167 or GRMZM2G398062 or GRMZM2G070807 or GRMZM2G398062 or GRMZM5G898887 or GRMZM2G398062 or GRMZM2G354621 or GRMZM2G398062 or GRMZM2G354615 or GRMZM2G398062 or GRMZM2G138220 or GRMZM2G398062 or GRMZM2G048907 or GRMZM2G398062 or GRMZM2G019999 or GRMZM2G398062 or GRMZM5G893252 or GRMZM2G398062 or atp6 or GRMZM2G398062 or GRMZM2G332102 or GRMZM2G398062 or GRMZM2G701024 or GRMZM2G398062 or GRMZM2G181151 or GRMZM2G398062 or GRMZM2G701207 or GRMZM2G398062 or GRMZM2G062854 or GRMZM2G398062 or GRMZM2G401040 or GRMZM2G398062 or GRMZM2G128877 or GRMZM2G398062 or GRMZM2G391831 or GRMZM2G398062 or GRMZM2G364172 or GRMZM2G398062 or GRMZM2G118558 or GRMZM2G398062 or GRMZM2G156068 or GRMZM2G398062 or GRMZM2G042380 or GRMZM2G398062 or GRMZM2G025171 or GRMZM2G398062 or GRMZM2G114052 or GRMZM2G398062 or GRMZM2G421857 or GRMZM2G398062 or GRMZM2G470307 or GRMZM2G398062 or GRMZM2G078839 or GRMZM2G398062 or GRMZM2G028774 or GRMZM2G398062 or GRMZM2G016068 or GRMZM2G398062 or GRMZM2G069229 or GRMZM2G398062 or GRMZM2G041275 or GRMZM2G398062 or GRMZM2G070360 or GRMZM2G398062 or GRMZM2G052088 or GRMZM2G398062 or GRMZM2G042078 or GRMZM2G398062 or GRMZM2G143234 or GRMZM2G398062 or GRMZM2G143128 or GRMZM2G398062 or GRMZM2G011980 or GRMZM2G398062 or GRMZM2G449987 or GRMZM2G398062 or GRMZM2G021635 or GRMZM2G398062 or GRMZM2G154344 or GRMZM2G398062 or GRMZM2G100872 or GRMZM2G398062 or GRMZM2G015844 or GRMZM2G398062 or GRMZM2G171628 or GRMZM2G398062 or GRMZM2G336839 or GRMZM2G398062 or GRMZM2G429727 or GRMZM2G398062 or GRMZM2G163233 or GRMZM2G398062 or GRMZM2G146292 or GRMZM2G398062 or GRMZM2G331417 or GRMZM2G398062 or GRMZM2G367206 or GRMZM2G398062 or GRMZM2G319022 or GRMZM2G398062 or GRMZM2G069458 or GRMZM2G398062 or GRMZM2G009638 or GRMZM2G398062 or GRMZM2G086869 or GRMZM2G398062 or GRMZM2G045550 or GRMZM2G398062 or GRMZM2G041456 or GRMZM2G398062 or GRMZM2G475897 or GRMZM2G398062 or ndhK or GRMZM2G398062 or GRMZM2G448389 or GRMZM2G398062 or GRMZM2G093855 or GRMZM2G398062 or GRMZM2G131575 or GRMZM2G059117 or GRMZM2G078468 or GRMZM2G059117 or GRMZM2G326945 or GRMZM2G059117 or GRMZM2G008232 or GRMZM2G059117 or GRMZM2G158131 or GRMZM2G059117 or GRMZM2G158766 or GRMZM2G059117 or GRMZM2G063271 or GRMZM2G059117 or GRMZM2G319074 or GRMZM2G059117 or atpI or GRMZM2G059117 or atpB or GRMZM2G059117 or atp4 or GRMZM2G059117 or GRMZM2G036685 or GRMZM2G059117 or GRMZM2G079777 or GRMZM2G059117 or GRMZM2G305757 or GRMZM2G059117 or GRMZM2G359735 or GRMZM2G059117 or vpp1 or GRMZM2G059117 or GRMZM2G066111 or GRMZM2G059117 or atpH or GRMZM2G059117 or GRMZM2G109418 or GRMZM2G059117 or GRMZM2G470035 or GRMZM2G059117 or GRMZM2G094497 or GRMZM2G059117 or sal1 or GRMZM2G059117 or GRMZM2G080423 or GRMZM2G059117 or GRMZM2G321725 or GRMZM2G059117 or GRMZM2G048375 or GRMZM2G059117 or GRMZM2G391833 or GRMZM2G059117 or GRMZM2G021331 or GRMZM2G059117 or GRMZM2G150367 or GRMZM2G059117 or GRMZM2G372709 or GRMZM2G059117 or AC194341.4_FGP002 or GRMZM2G059117 or GRMZM2G157758 or GRMZM2G059117 or GRMZM5G867882 or GRMZM2G059117 or GRMZM2G030167 or GRMZM2G059117 or GRMZM2G070807 or GRMZM2G059117 or GRMZM5G898887 or GRMZM2G059117 or GRMZM2G354621 or GRMZM2G059117 or GRMZM2G354615 or GRMZM2G059117 or GRMZM2G138220 or GRMZM2G059117 or GRMZM2G048907 or GRMZM2G059117 or GRMZM2G019999 or GRMZM2G059117 or GRMZM5G893252 or GRMZM2G059117 or atp6 or GRMZM2G059117 or GRMZM2G332102 or GRMZM2G059117 or GRMZM2G701024 or GRMZM2G059117 or GRMZM2G181151 or GRMZM2G059117 or GRMZM2G701207 or GRMZM2G059117 or GRMZM2G062854 or GRMZM2G059117 or GRMZM2G401040 or GRMZM2G059117 or GRMZM2G128877 or GRMZM2G059117 or GRMZM2G391831 or GRMZM2G059117 or GRMZM2G364172 or GRMZM2G059117 or GRMZM2G118558 or GRMZM2G059117 or GRMZM2G156068 or GRMZM2G059117 or GRMZM2G042380 or GRMZM2G059117 or GRMZM2G025171 or GRMZM2G059117 or GRMZM2G114052 or GRMZM2G059117 or GRMZM2G421857 or GRMZM2G059117 or GRMZM2G470307 or GRMZM2G059117 or GRMZM2G078839 or GRMZM2G059117 or GRMZM2G028774 or GRMZM2G059117 or GRMZM2G016068 or GRMZM2G059117 or GRMZM2G069229 or GRMZM2G059117 or GRMZM2G041275 or GRMZM2G059117 or GRMZM2G070360 or GRMZM2G059117 or GRMZM2G052088 or GRMZM2G059117 or GRMZM2G042078 or GRMZM2G059117 or GRMZM2G143234 or GRMZM2G059117 or GRMZM2G143128 or GRMZM2G059117 or GRMZM2G011980 or GRMZM2G059117 or GRMZM2G449987 or GRMZM2G059117 or GRMZM2G021635 or GRMZM2G059117 or GRMZM2G154344 or GRMZM2G059117 or GRMZM2G100872 or GRMZM2G059117 or GRMZM2G015844 or GRMZM2G059117 or GRMZM2G171628 or GRMZM2G059117 or GRMZM2G336839 or GRMZM2G059117 or GRMZM2G429727 or GRMZM2G059117 or GRMZM2G163233 or GRMZM2G059117 or GRMZM2G146292 or GRMZM2G059117 or GRMZM2G331417 or GRMZM2G059117 or GRMZM2G367206 or GRMZM2G059117 or GRMZM2G319022 or GRMZM2G059117 or GRMZM2G069458 or GRMZM2G059117 or GRMZM2G009638 or GRMZM2G059117 or GRMZM2G086869 or GRMZM2G059117 or GRMZM2G045550 or GRMZM2G059117 or GRMZM2G041456 or GRMZM2G059117 or GRMZM2G475897 or GRMZM2G059117 or ndhK or GRMZM2G059117 or GRMZM2G448389 or GRMZM2G059117 or GRMZM2G093855 or GRMZM2G059117 or GRMZM2G131575 or GRMZM2G078468 or GRMZM2G326945 or GRMZM2G078468 or GRMZM2G008232 or GRMZM2G078468 or GRMZM2G158131 or GRMZM2G078468 or GRMZM2G158766 or GRMZM2G078468 or GRMZM2G063271 or GRMZM2G078468 or GRMZM2G319074 or GRMZM2G078468 or atpI or GRMZM2G078468 or atpB or GRMZM2G078468 or atp4 or GRMZM2G078468 or GRMZM2G036685 or GRMZM2G078468 or GRMZM2G079777 or GRMZM2G078468 or GRMZM2G305757 or GRMZM2G078468 or GRMZM2G359735 or GRMZM2G078468 or vpp1 or GRMZM2G078468 or GRMZM2G066111 or GRMZM2G078468 or atpH or GRMZM2G078468 or GRMZM2G109418 or GRMZM2G078468 or GRMZM2G470035 or GRMZM2G078468 or GRMZM2G094497 or GRMZM2G078468 or sal1 or GRMZM2G078468 or GRMZM2G080423 or GRMZM2G078468 or GRMZM2G321725 or GRMZM2G078468 or GRMZM2G048375 or GRMZM2G078468 or GRMZM2G391833 or GRMZM2G078468 or GRMZM2G021331 or GRMZM2G078468 or GRMZM2G150367 or GRMZM2G078468 or GRMZM2G372709 or GRMZM2G078468 or AC194341.4_FGP002 or GRMZM2G078468 or GRMZM2G157758 or GRMZM2G078468 or GRMZM5G867882 or GRMZM2G078468 or GRMZM2G030167 or GRMZM2G078468 or GRMZM2G070807 or GRMZM2G078468 or GRMZM5G898887 or GRMZM2G078468 or GRMZM2G354621 or GRMZM2G078468 or GRMZM2G354615 or GRMZM2G078468 or GRMZM2G138220 or GRMZM2G078468 or GRMZM2G048907 or GRMZM2G078468 or GRMZM2G019999 or GRMZM2G078468 or GRMZM5G893252 or GRMZM2G078468 or atp6 or GRMZM2G078468 or GRMZM2G332102 or GRMZM2G078468 or GRMZM2G701024 or GRMZM2G078468 or GRMZM2G181151 or GRMZM2G078468 or GRMZM2G701207 or GRMZM2G078468 or GRMZM2G062854 or GRMZM2G078468 or GRMZM2G401040 or GRMZM2G078468 or GRMZM2G128877 or GRMZM2G078468 or GRMZM2G391831 or GRMZM2G078468 or GRMZM2G364172 or GRMZM2G078468 or GRMZM2G118558 or GRMZM2G078468 or GRMZM2G156068 or GRMZM2G078468 or GRMZM2G042380 or GRMZM2G078468 or GRMZM2G025171 or GRMZM2G078468 or GRMZM2G114052 or GRMZM2G078468 or GRMZM2G421857 or GRMZM2G078468 or GRMZM2G470307 or GRMZM2G078468 or GRMZM2G078839 or GRMZM2G078468 or GRMZM2G028774 or GRMZM2G078468 or GRMZM2G016068 or GRMZM2G078468 or GRMZM2G069229 or GRMZM2G078468 or GRMZM2G041275 or GRMZM2G078468 or GRMZM2G070360 or GRMZM2G078468 or GRMZM2G052088 or GRMZM2G078468 or GRMZM2G042078 or GRMZM2G078468 or GRMZM2G143234 or GRMZM2G078468 or GRMZM2G143128 or

(continued) GRMZM2G078468 or GRMZM2G011980 or GRMZM2G078468 or GRMZM2G449987 or GRMZM2G078468 or GRMZM2G021635 or GRMZM2G078468 or GRMZM2G154344 or GRMZM2G078468 or GRMZM2G100872 or GRMZM2G078468 or GRMZM2G015844 or GRMZM2G078468 or GRMZM2G171628 or GRMZM2G078468 or GRMZM2G336839 or GRMZM2G078468 or GRMZM2G429727 or GRMZM2G078468 or GRMZM2G163233 or GRMZM2G078468 or GRMZM2G146292 or GRMZM2G078468 or GRMZM2G331417 or GRMZM2G078468 or GRMZM2G367206 or GRMZM2G078468 or GRMZM2G319022 or GRMZM2G078468 or GRMZM2G069458 or GRMZM2G078468 or GRMZM2G009638 or GRMZM2G078468 or GRMZM2G086869 or GRMZM2G078468 or GRMZM2G045550 or GRMZM2G078468 or GRMZM2G041456 or GRMZM2G078468 or GRMZM2G475897 or GRMZM2G078468 or ndhK or GRMZM2G078468 or GRMZM2G448389 or GRMZM2G078468 or GRMZM2G093855 or GRMZM2G078468 or GRMZM2G131575 or GRMZM2G326945 or GRMZM2G008232 or GRMZM2G326945 or GRMZM2G158131 or GRMZM2G326945 or GRMZM2G158766 or GRMZM2G326945 or GRMZM2G063271 or GRMZM2G326945 or GRMZM2G319074 or GRMZM2G326945 or atpI or GRMZM2G326945

Subsystem: Purine metabolism